Pathway: Tryptophan metabolism - Acinetobacter baumannii LAC-4
KEGG pathway abal00380
Organism: Acinetobacter baumannii LAC-4 (Prokaryotes > Bacteria > other Gammaproteobacteria > Acinetobacter)
Derived from the reference map by orthology, which does not show that the pathway is active here.
Class: Metabolism > Amino acid metabolism

Reactions
  L-Formylkynurenine => L-Kynurenine. L-Formylkynurenine + H2O <=> Formate + L-Kynurenine (R01959, EC 3.5.1.9). Catalysed by arylformamidase: ABLAC_28320.
  3-Hydroxy-L-kynurenine => 3-Hydroxyanthranilate. 3-Hydroxy-L-kynurenine + H2O <=> 3-Hydroxyanthranilate + L-Alanine (R02668, EC 3.7.1.3). Catalysed by kynureninase: ABLAC_28340.
  3-Hydroxyanthranilate => Cinnavalininate. 2 3-Hydroxyanthranilate + 4 Oxygen <=> Cinnavalininate + 2 Superoxide + 2 Hydrogen peroxide + 2 H+ (R02670, EC 1.11.1.21, 1.11.1.6). Catalysed by catalase: ABLAC_21750, ABLAC_22330; catalase-peroxidase: ABLAC_33810.
  (Indol-3-yl)acetamide => Indole-3-acetate. (Indol-3-yl)acetamide + H2O <=> Indole-3-acetate + Ammonia (R03096, EC 3.5.1.4). Catalysed by amidase: ABLAC_27390.
  L-Formylkynurenine => Formylanthranilate. L-Formylkynurenine + H2O <=> Formylanthranilate + L-Alanine (R03936, EC 3.7.1.3). Catalysed by kynureninase: ABLAC_28340.
  Formylanthranilate => Anthranilate. Formylanthranilate + H2O <=> Formate + Anthranilate (R00988, EC 3.5.1.9). Catalysed by arylformamidase: ABLAC_28320.
  L-Kynurenine => Anthranilate. L-Kynurenine + H2O <=> Anthranilate + L-Alanine (R00987, EC 3.7.1.3). Catalysed by kynureninase: ABLAC_28340.
  2-Oxoadipate => Glutaryl-CoA. 2-Oxoadipate + CoA + NAD+ <=> Glutaryl-CoA + CO2 + NADH + H+ (R01933, EC 1.2.1.-). Catalysed by dihydrolipoyl dehydrogenase: ABLAC_07910, ABLAC_25490, ABLAC_05200; 2-oxoglutarate dehydrogenase E2 component (dihydrolipoamide succinyltransferase): ABLAC_07900.
  Glutaryl-CoA => Crotonoyl-CoA. Glutaryl-CoA + Electron-transferring flavoprotein <=> Crotonoyl-CoA + Reduced electron-transferring flavoprotein + CO2 (R02488, EC 1.3.8.6). Catalysed by glutaryl-CoA dehydrogenase: ABLAC_31270.
  Crotonoyl-CoA => (S)-3-Hydroxybutanoyl-CoA. (S)-3-Hydroxybutanoyl-CoA <=> Crotonoyl-CoA + H2O (R03026, EC 4.2.1.17). Catalysed by enoyl-CoA hydratase: ABLAC_21660, ABLAC_36460, ABLAC_22000; 3-hydroxyacyl-CoA dehydrogenase / enoyl-CoA hydratase / 3-hydroxybutyryl-CoA epimerase: ABLAC_06290; 3-hydroxyacyl-CoA dehydrogenase / enoyl-CoA hydratase / 3-hydroxybutyryl-CoA epimerase / enoyl-CoA isomerase: ABLAC_34810.
  (S)-3-Hydroxybutanoyl-CoA => Acetoacetyl-CoA. (S)-3-Hydroxybutanoyl-CoA + NAD+ <=> Acetoacetyl-CoA + NADH + H+ (R01975, EC 1.1.1.35). Catalysed by 3-hydroxyacyl-CoA dehydrogenase / enoyl-CoA hydratase / 3-hydroxybutyryl-CoA epimerase: ABLAC_06290; 3-hydroxyacyl-CoA dehydrogenase / enoyl-CoA hydratase / 3-hydroxybutyryl-CoA epimerase / enoyl-CoA isomerase: ABLAC_34810.
  Acetoacetyl-CoA => Acetyl-CoA. 2 Acetyl-CoA <=> CoA + Acetoacetyl-CoA (R00238, EC 2.3.1.9). Catalysed by acetyl-CoA C-acetyltransferase: ABLAC_25780, ABLAC_14640, ABLAC_06300, ABLAC_06400.
  5-Hydroxy-N-formylkynurenine => 5-Hydroxykynurenine. 5-Hydroxy-N-formylkynurenine + H2O <=> 5-Hydroxykynurenine + Formate (R04911, EC 3.5.1.9). Catalysed by arylformamidase: ABLAC_28320.
